AGORA2 Escherichia coli KTE208: Others
Organism: Escherichia coli KTE208
6 reactions and 8 genes.

- L-Carnitinyl-CoA <-> crotonobetainyl-CoA + H2O in the cytosol. Carnityl-CoA dehydratse (EC 4.2.1.149), encoded by A15Q_RS23205 or WP_000004399.1. MetaNetX MNXR20191.
- 2,3-Dihydroxybenzoate + ATP + H+ -> (2,3-Dihydroxybenzoyl)adenylate + Diphosphate in the cytosol. 2,3-dihydroxybenzoate adenylate synthase (EC 2.7.7.58), encoded by A15Q_RS20170. MetaNetX MNXR1543.
- L-Arginyl-Protein + H2O + H+ <-> Ammonium + Protein L-citrulline in the cytosol. Protein arginine iminohydrolase, encoded by A15Q_RS20810.
- NADP+ + Protein dithiol <-> H+ + NADPH + Protein disulfide in the cytosol. NADPH protein-disulfide oxidoreductase, encoded by A15Q_RS01340. MetaNetX MNXR7442.
- ATP + Dephospho-CoA + H+ <-> Adenine + 2-(5-triphosphoribosyl)-3-dephospho-CoA in the cytosol. triphosphoribosyl-dephospho-CoA synthase, encoded by A15Q_RS10105 or WP_001295473.1.
- H2O + Peptide-L-methionine + Oxidized thioredoxin <-> Peptide-L-methionine (R)-S-oxide + Reduced thioredoxin in the cytosol. Peptide-methionine thioredoxin-disulfide S-oxidoreductase, encoded by A15Q_RS13840. MetaNetX MNXR85179.

Genes: A15Q_RS23205, WP_000004399.1, A15Q_RS20170, A15Q_RS20810, A15Q_RS01340, A15Q_RS10105, WP_001295473.1, A15Q_RS13840